Methionine and cysteine metabolism in Bifidobacterium breve ERR2230051
Subsystem of AGORA2 Bifidobacterium breve ERR2230051, a genome-scale metabolic model of Bifidobacterium breve ERR2230051, version 2.01. It holds 18 reactions and 13 genes.

- 5 Methyltetrahydropteroyltri L glutamate + S-Adenosyl-L-homocysteine + H+ ⇌ S-Adenosyl-L-methionine + Tetrahydropteroyltri L glutamate in the cytosol. Methyltransferase (EC 2.1.1.-), encoded by ERR2230051.contigs.RAST.CDS.418.
- S-Adenosyl-L-homocysteine + H2O ⇌ Adenine + S-Ribosyl-L-homocysteine in the cytosol. S-adenosylhomocysteine nucleosidase reversible (EC 3.2.2.9), encoded by ERR2230051.contigs.RAST.CDS.1266 and ERR2230051.contigs.RAST.CDS.1266.
- S-Ribosyl-L-homocysteine → 4,5-dihydroxy-2,3-pentanedione + L-homocysteine in the cytosol. S-ribosylhomocysteine cleavage enzyme (EC 4.4.1.21), encoded by ERR2230051.contigs.RAST.CDS.66.
- O-Acetyl-L-homoserine + Reduced thioredoxin + thiosulfate(2-) ⇌ Acetate + H+ + L-homocysteine + Sulfite + Oxidized thioredoxin in the cytosol. O-Acetyl-L-homoserine acetate-lyase (EC 2.5.1.49), encoded by ERR2230051.contigs.RAST.CDS.755 or ERR2230051.contigs.RAST.CDS.949.
- L-homocysteine + L-serine → L-cystathionine + H2O in the cytosol. Cystathionine Beta-Synthase (EC 4.2.1.22), encoded by ERR2230051.contigs.RAST.CDS.69.
- L-cystathionine + H2O → 2-Oxobutanoate + L-cysteine + Ammonium in the cytosol. Cystathionine G-Lyase (EC 4.4.1.1), encoded by ERR2230051.contigs.RAST.CDS.951.
- L-cysteine + H2O → Hydrogen sulfide + Ammonium + Pyruvate in the cytosol. Cysteine Desulfhydrase (EC 4.4.1.1), encoded by ERR2230051.contigs.RAST.CDS.951 or ERR2230051.contigs.RAST.CDS.767.
- O-Acetyl-L-homoserine + Hydrogen sulfide → Acetate + H+ + L-homocysteine in the cytosol. O-acetylhomoserine (thiol)-lyase (EC 2.5.1.49), encoded by ERR2230051.contigs.RAST.CDS.755 or ERR2230051.contigs.RAST.CDS.949.
- 5 Methyltetrahydropteroyltri L glutamate + L-homocysteine → L-methionine + Tetrahydropteroyltri L glutamate in the cytosol. 5 methyltetrahydropteroyltriglutamate homocysteine S methyltransferase (EC 2.1.1.14), encoded by ERR2230051.contigs.RAST.CDS.418.
- ATP + H2O + L-methionine → S-Adenosyl-L-methionine + phosphate + Diphosphate in the cytosol. Methionine Adenosyltransferase (EC 2.5.1.6), encoded by ERR2230051.contigs.RAST.CDS.327.
- L-Methionine Sulfoxide + Reduced thioredoxin ⇌ H2O + L-methionine + Oxidized thioredoxin in the cytosol. L-methionine-S-oxide reductase, reversible (EC 1.8.4.13, 1.8.4.14), encoded by ERR2230051.contigs.RAST.CDS.1672.
- Hydrogen sulfide + O-Succinyl-L-homoserine → H+ + L-homocysteine + Succinate in the cytosol. O-succinylhomoserine lyase (H2S), irreversible (EC 4.2.99.9), encoded by ERR2230051.contigs.RAST.CDS.755 or ERR2230051.contigs.RAST.CDS.949.
- L-cysteine + O-Succinyl-L-homoserine ⇌ L-cystathionine + H+ + Succinate in the cytosol. O-succinylhomoserine lyase reversible (EC 4.2.99.9), encoded by ERR2230051.contigs.RAST.CDS.68.
- L-cystathionine + H2O → L-homocysteine + Ammonium + Pyruvate in the cytosol. cystathionine b-lyase (EC 4.4.1.8), encoded by ERR2230051.contigs.RAST.CDS.767.
- O-Acetyl-L-homoserine + L-cysteine → Acetate + L-cystathionine + H+ in the cytosol. O-Acetyl-L-homoserine succinate-lyase (adding cysteine) (EC 2.5.1.48), encoded by ERR2230051.contigs.RAST.CDS.68.
- L-homoserine + Succinyl-CoA → CoA + O-Succinyl-L-homoserine in the cytosol. homoserine O-succinyltransferase (EC 2.3.1.46), encoded by ERR2230051.contigs.RAST.CDS.1479.
- H2O + O-Succinyl-L-homoserine → 2-Oxobutanoate + H+ + Ammonium + Succinate in the cytosol. O-succinylhomoserine lyase (elimination), encoded by ERR2230051.contigs.RAST.CDS.68.
- L-serine → Ammonium + Pyruvate in the cytosol. L-Serine Ammonia-Lyase Ec:4.3.1.17, encoded by ERR2230051.contigs.RAST.CDS.855 and ERR2230051.contigs.RAST.CDS.855.